One carbon pool by folate - Pseudomonas sp. MPC6
KEGG pathway psmp00670
Organism: Pseudomonas sp. MPC6
Genes are placed on KEGG's reference pathway by orthology. The organism may not use every step.
Only part of this genome's gene assignments is listed here.
Class: Metabolism > Metabolism of cofactors and vitamins

Reactions
* Tetrahydrofolate <=> 5,10-Methylenetetrahydrofolate. [Protein]-S8-aminomethyldihydrolipoyllysine + Tetrahydrofolate <=> Dihydrolipoylprotein + 5,10-Methylenetetrahydrofolate + Ammonia (R04125, EC 2.1.2.10). Catalysed by glycine cleavage system T protein (aminomethyltransferase): gcvT (ELQ88_27650), gcvT (ELQ88_33630).
* 5,10-Methenyltetrahydrofolate => Folinic acid. Folinic acid <=> 5,10-Methenyltetrahydrofolate + H2O (R02300, EC 2.1.2.10). Catalysed by glycine cleavage system T protein (aminomethyltransferase): gcvT.
* 10-Formyltetrahydrofolate => Tetrahydrofolate. 10-Formyltetrahydrofolate + H2O <=> Formate + Tetrahydrofolate (R00944, EC 3.5.1.10). Catalysed by formyltetrahydrofolate deformylase: purU (ELQ88_27860), purU (ELQ88_32535).

Other genes on the map
* lpdA (ELQ88_18990): dihydrolipoyl dehydrogenase [K00382; EC 1.8.1.4]
* lpdA (ELQ88_25445): dihydrolipoyl dehydrogenase [K00382; EC 1.8.1.4]
